One subsystem of Acacae.tcds.top4.gramPosN.cim8.manual (NoraBeier/cAAMsGEMs_of_SIHUMIx), a genome-scale metabolic model of an organism or community that the file does not name: 20 reactions and 26 genes.
The model file names no subsystems; reactions are grouped by the subsystem or pathway that their identifiers have in BiGG, VMH, KEGG or MetaCyc, so a group may be only a fragment of its pathway.

- D-Erythrose 4-phosphate + H2O + Phosphoenolpyruvate => 2-Dehydro-3-deoxy-D-arabino-heptonate 7-phosphate + Phosphate in the cytosol. 3-deoxy-D-arabino-heptulosonate 7-phosphate synthetase (EC 2.5.1.54), encoded by lcl_CP036345_1_prot_QMW72095_1_2496 or lcl_CP036345_1_prot_QMW72551_1_3005.
- 2-Dehydro-3-deoxy-D-arabino-heptonate 7-phosphate => 3-Dehydroquinate + Phosphate in the cytosol. 3-dehydroquinate synthase (EC 4.2.3.4), encoded by lcl_CP036345_1_prot_QMW70737_1_1038 or lcl_CP036345_1_prot_QMW73022_1_1289.
- 3-Dehydroquinate => 3-Dehydroshikimate + H2O in the cytosol. 3-dehydroquinate dehydratase, irreversible (EC 4.2.1.10), encoded by lcl_CP036345_1_prot_QMW70223_1_487 or lcl_CP036345_1_prot_QMW71566_1_1931.
- 3-Dehydroshikimate + H+ + NADPH <=> NADP+ + Shikimate in the cytosol. Shikimate dehydrogenase (EC 1.1.1.25, 1.1.1.282), encoded by lcl_CP036345_1_prot_QMW71568_1_1933 or lcl_CP036345_1_prot_QMW71685_1_2058.
- ATP + Shikimate => ADP + H+ + Shikimate 5-phosphate in the cytosol. Shikimate kinase (EC 2.7.1.71), encoded by lcl_CP036345_1_prot_QMW70002_1_253 or lcl_CP036345_1_prot_QMW71549_1_1912.
- Phosphoenolpyruvate + Shikimate 5-phosphate <=> 5-O-(1-Carboxyvinyl)-3-phosphoshikimate + Phosphate in the cytosol. 3-phosphoshikimate 1-carboxyvinyltransferase (EC 2.5.1.19), encoded by lcl_CP036345_1_prot_QMW71898_1_2283.
- 5-O-(1-Carboxyvinyl)-3-phosphoshikimate => Chorismate + Phosphate in the cytosol. Chorismate synthase (EC 4.2.3.5), encoded by lcl_CP036345_1_prot_QMW72078_1_2479.
- Chorismate + L-Glutamine => Anthranilate + L-Glutamate + H+ + Pyruvate in the cytosol. Anthranilate synthase (EC 4.1.3.27), encoded by lcl_CP036345_1_prot_QMW70522_1_812 or lcl_CP036345_1_prot_QMW70523_1_813 or lcl_CP036345_1_prot_QMW72302_1_2730.
- Anthranilate + 5-Phospho-alpha-D-ribose 1-diphosphate => Diphosphate + N-(5-Phospho-D-ribosyl)anthranilate in the cytosol. Anthranilate phosphoribosyltransferase (EC 2.4.2.18), encoded by lcl_CP036345_1_prot_QMW70523_1_813.
- N-(5-Phospho-D-ribosyl)anthranilate => 1-(2-Carboxyphenylamino)-1-deoxy-D-ribulose 5-phosphate in the cytosol. Phosphoribosylanthranilate isomerase (irreversible) (EC 5.3.1.24), encoded by lcl_CP036345_1_prot_QMW70525_1_815.
- 1-(2-Carboxyphenylamino)-1-deoxy-D-ribulose 5-phosphate + H+ => C'-(3-Indolyl)-glycerol 3-phosphate + CO2 + H2O in the cytosol. Indole-3-glycerol-phosphate synthase (EC 4.1.1.48), encoded by lcl_CP036345_1_prot_QMW70524_1_814.
- C'-(3-Indolyl)-glycerol 3-phosphate + L-Serine => Glyceraldehyde 3-phosphate + H2O + L-Tryptophan in the cytosol. Tryptophan synthase (indoleglycerol phosphate) (EC 4.2.1.20), encoded by lcl_CP036345_1_prot_QMW71464_1_1825 or (lcl_CP036345_1_prot_QMW70526_1_816 and lcl_CP036345_1_prot_QMW70527_1_817).
- C'-(3-Indolyl)-glycerol 3-phosphate => Glyceraldehyde 3-phosphate + Indole in the cytosol. Tryptophan synthase (indoleglycerol phosphate) (EC 4.1.2.8, 4.2.1.20), encoded by lcl_CP036345_1_prot_QMW69987_1_235 or lcl_CP036345_1_prot_QMW70527_1_817.
- Indole + L-Serine => H2O + L-Tryptophan in the cytosol. Tryptophan synthase (indole) (EC 4.2.1.122, 4.2.1.20), encoded by lcl_CP036345_1_prot_QMW69987_1_235 or lcl_CP036345_1_prot_QMW70526_1_816 or lcl_CP036345_1_prot_QMW71464_1_1825.
- 2-Oxoglutarate + L-Phenylalanine <=> L-Glutamate + Phenylpyruvate in the cytosol. Phenylalanine transaminase (EC 2.6.1.1, 2.6.1.5, 2.6.1.57, 2.6.1.9), encoded by lcl_CP036345_1_prot_QMW70602_1_894 or lcl_CP036345_1_prot_QMW72427_1_2870.
- 2-Oxoglutarate + L-Tyrosine <=> 3-(4-Hydroxyphenyl)pyruvate + L-Glutamate in the cytosol. Tyrosine transaminase (EC 2.6.1.1, 2.6.1.5, 2.6.1.57, 2.6.1.9), encoded by lcl_CP036345_1_prot_QMW70602_1_894 or lcl_CP036345_1_prot_QMW72427_1_2870.
- Chorismate => Prephenate in the cytosol. Chorismate mutase (EC 5.4.99.5), encoded by lcl_CP036345_1_prot_QMW70143_1_401 or lcl_CP036345_1_prot_QMW72167_1_2582 or lcl_CP036345_1_prot_QMW72551_1_3005.
- NAD+ + Prephenate => 3-(4-Hydroxyphenyl)pyruvate + CO2 + NADH in the cytosol. Prephenate dehydrogenase (EC 1.3.1.12), encoded by lcl_CP036345_1_prot_QMW71899_1_2284.
- NADP+ + Prephenate => 3-(4-Hydroxyphenyl)pyruvate + CO2 + NADPH in the cytosol. Prephenate dehydrogenase  NADP (EC 1.3.1.13), encoded by lcl_CP036345_1_prot_QMW71899_1_2284.
- H+ + Prephenate => CO2 + H2O + Phenylpyruvate in the cytosol. Prephenate dehydratase (EC 4.2.1.51, 4.2.1.91), encoded by lcl_CP036345_1_prot_QMW72167_1_2582.

Genes: lcl_CP036345_1_prot_QMW70523_1_813, lcl_CP036345_1_prot_QMW70522_1_812, lcl_CP036345_1_prot_QMW72302_1_2730, lcl_CP036345_1_prot_QMW70143_1_401, lcl_CP036345_1_prot_QMW72167_1_2582, lcl_CP036345_1_prot_QMW72551_1_3005, lcl_CP036345_1_prot_QMW72078_1_2479, lcl_CP036345_1_prot_QMW72095_1_2496, lcl_CP036345_1_prot_QMW70737_1_1038, lcl_CP036345_1_prot_QMW73022_1_1289, lcl_CP036345_1_prot_QMW70223_1_487, lcl_CP036345_1_prot_QMW71566_1_1931, lcl_CP036345_1_prot_QMW70524_1_814, lcl_CP036345_1_prot_QMW70602_1_894, lcl_CP036345_1_prot_QMW72427_1_2870, lcl_CP036345_1_prot_QMW71899_1_2284, lcl_CP036345_1_prot_QMW70525_1_815, lcl_CP036345_1_prot_QMW71898_1_2283, lcl_CP036345_1_prot_QMW71568_1_1933, lcl_CP036345_1_prot_QMW71685_1_2058, lcl_CP036345_1_prot_QMW70002_1_253, lcl_CP036345_1_prot_QMW71549_1_1912, lcl_CP036345_1_prot_QMW71464_1_1825, lcl_CP036345_1_prot_QMW70526_1_816, lcl_CP036345_1_prot_QMW70527_1_817, lcl_CP036345_1_prot_QMW69987_1_235

Subsystem: Tyrosine, Tryptophan, and Phenylalanine Metabolism